One subsystem of Path2Models BMID000000142788, a genome-scale metabolic model of Bordetella bronchiseptica 253: 17 reactions and 27 genes.
The model assigns no subsystems; reactions are grouped by the KEGG pathway of their KEGG reaction, so a group may be only a fragment of its pathway. Arrows are two-way because the pipeline did not curate directions.

1. Biotinyl-5'-AMP:apo-[carboxylase] ligase (AMP-forming), EC 6.3.4.10, 6.3.4.11, 6.3.4.15, 6.3.4.9
   H(+) + AMP + Holo-[carboxylase] <=> biotinyl-5'-AMP + Apo-[carboxylase]  (intracellular)
   Genes: BN112_3252

2. biotin:CoA ligase (AMP-forming), EC 6.2.1.11, 6.3.4.10, 6.3.4.11, 6.3.4.15, 6.3.4.9
   H(+) + ATP + biotin <=> diphosphate(3-) + biotinyl-5'-AMP  (intracellular)
   Genes: BN112_3252

3. 7,8-Diaminononanoate:carbon-dioxide cyclo-ligase, EC 6.3.3.3
   3 H(+) + dethiobiotin(1-) + ADP + phosphate <=> 7,8-diaminononanoate cation + CO(2) + ATP  (intracellular)
   Genes: BN112_1138

4. 6-Carboxyhexanoyl-CoA:L-alanine C-carboxyhexanoyltransferase (decarboxylating), EC 2.3.1.47
   H(+) + L-alanine zwitterion + pimeloyl-CoA(5-) <=> 8-amino-7-oxononanoic acid zwitterion + CoA + CO(2)  (intracellular)
   Genes: BN112_1136

5. S-Adenosyl-L-methionine:8-amino-7-oxononanoate aminotransferase, EC 2.6.1.62
   8-amino-7-oxononanoic acid zwitterion + S-adenosyl-L-methionine <=> 7,8-diaminononanoate cation + S-adenosyl-4-methylthio-2-oxobutanoate  (intracellular)
   Genes: BN112_1135

6. RXN-11484.c, EC 2.3.1.47
   8-amino-7-oxononanoic acid zwitterion + CO(2) + holo-[acyl-carrier protein] <=> Pimelyl-[acyl-carrier protein] + L-alanine zwitterion  (intracellular)
   Genes: BN112_1136

7. pimelyl-[acyl-carrier protein] methyl ester hydrolase, EC 3.1.1.85
   Pimelyl-[acyl-carrier protein] + methanol <=> Pimelyl-[acyl-carrier protein] methyl ester + H2O  (intracellular)
   Genes: BN112_1137

8. pimelyl-[acyl-carrier protein]-methyl-ester:NADP+ oxidoreductase, EC 1.3.1.10
   H(+) + NADPH + Enoylpimeloyl-[acp] methyl ester <=> Pimelyl-[acyl-carrier protein] methyl ester + NADP(+)  (intracellular)
   Genes: BN112_2076 or BN112_4134

9. 3-hydroxyglutaryl-[acp]-methyl-ester:NADP+ oxidoreductase, EC 1.1.1.100
   H(+) + NADPH + 3-Ketoglutaryl-[acp] methyl ester <=> NADP(+) + 3-Hydroxyglutaryl-[acp] methyl ester  (intracellular)
   Genes: BN112_0092 or BN112_0283 or BN112_1449 or BN112_1964 or BN112_2337 or BN112_2826 or BN112_3078 or BN112_3459 or BN112_3642 or BN112_3658 or BN112_3737 or BN112_4230 or BN112_4548 or BN112_4592 or BN112_4659 or BN112_4751

10. 3-hydroxyglutaryl-[acp]-methyl-ester hydro-lyase, EC 4.2.1.59
   H2O + Enoylglutaryl-[acp] methyl ester <=> 3-Hydroxyglutaryl-[acp] methyl ester  (intracellular)
   Genes: BN112_0432

11. glutaryl-[acp]-methyl-ester:NADP+ oxidoreductase, EC 1.3.1.10
   H(+) + NADPH + Enoylglutaryl-[acp] methyl ester <=> NADP(+) + Glutaryl-[acp] methyl ester  (intracellular)
   Genes: BN112_2076 or BN112_4134

12. glutaryl-[acp]-methyl-ester:malonyl-[acyl-carrier protein] C-acyltransferase (decarboxylating), EC 2.3.1.179, 2.3.1.41
   CO(2) + holo-[acyl-carrier protein] + 3-Ketopimeloyl-[acp] methyl ester <=> carboxyacetyl-[acyl-carrier protein] + Glutaryl-[acp] methyl ester  (intracellular)
   Genes: BN112_4661

13. S-adenosyl-L-methionine:malonyl-CoA O-methyltransferase, EC 2.1.1.197
   H(+) + S-adenosyl-L-homocysteine + Malonyl-[acp] methyl ester <=> S-adenosyl-L-methionine + carboxyacetyl-[acyl-carrier protein]  (intracellular)
   Genes: BN112_3127

14. dethiobiotin:sulfur sulfurtransferase, EC 2.8.1.6
   2 H(+) + dethiobiotin(1-) + 2 S-adenosyl-L-methionine + 2 e(-) + a sulfur acceptor <=> biotin + 2 5'-deoxyadenosine + 2 L-methionine zwitterion  (intracellular)
   Genes: BN112_2122

15. malonyl-[acyl-carrier protein]-methyl-ester:malonyl-[acyl-carrier protein] C-acyltransferase, EC 2.3.1.179, 2.3.1.41
   CO(2) + holo-[acyl-carrier protein] + 3-Ketoglutaryl-[acp] methyl ester <=> carboxyacetyl-[acyl-carrier protein] + Malonyl-[acp] methyl ester  (intracellular)
   Genes: BN112_4661

16. 3-hydroxypimeloyl-[acp]-methyl-ester:NADP+ oxidoreductase, EC 1.1.1.100
   H(+) + NADPH + 3-Ketopimeloyl-[acp] methyl ester <=> NADP(+) + 3-Hydroxypimeloyl-[acp] methyl ester  (intracellular)
   Genes: BN112_0092 or BN112_0283 or BN112_1449 or BN112_1964 or BN112_2337 or BN112_2826 or BN112_3078 or BN112_3459 or BN112_3642 or BN112_3658 or BN112_3737 or BN112_4230 or BN112_4548 or BN112_4592 or BN112_4659 or BN112_4751

17. 3-hydroxypimeloyl-[acp]-methyl-ester hydro-lyase, EC 4.2.1.59
   H2O + Enoylpimeloyl-[acp] methyl ester <=> 3-Hydroxypimeloyl-[acp] methyl ester  (intracellular)
   Genes: BN112_0432

Genes: BN112_3252, BN112_2122, BN112_1138, BN112_1135, BN112_1136, BN112_1137, BN112_3127, BN112_0092, BN112_0283, BN112_1449, BN112_1964, BN112_2337, BN112_2826, BN112_3078, BN112_3459, BN112_3642, BN112_3658, BN112_3737, BN112_4230, BN112_4548, BN112_4592, BN112_4659, BN112_4751, BN112_0432, BN112_2076, BN112_4134, BN112_4661

Subsystem: Biotin metabolism